One subsystem of Bacteroides cellulosilyticus DSM 14838 (cgj-tang/MAMBO_MCMC_run), a genome-scale metabolic model of Bacteroides cellulosilyticus DSM 14838: 11 reactions and 4 genes.
The model file names no subsystems; reactions are grouped by the subsystem or pathway that their identifiers have in BiGG, VMH, KEGG or MetaCyc, so a group may be only a fragment of its pathway.

- 45 D-alanine + 45 ATP + Prenol-45n teichoic acid -> 45 AMP + 45 H2O + 45 Diphosphate + Prenol-45n teichoic acid-alanine substituted in the cytosol. D-alanine-polyphosphoribitol ligase, encoded by 0000000.0.peg.4937 [g97].
- Peptidoglycan polymer (n-1 subunits) + H+ + Undecaprenyl-diphospho-N-acetylmuramoyl-(N-acetylglucosamine)-L-ala-D-glu-meso-2,6-diaminopimeloyl-D-ala-D-ala -> Peptidoglycan polymer (n subunits) + CO2 + Undecaprenyl diphosphate in the cytosol. Peptidoglycan subunit synthesis, encoded by 0000000.0.peg.4995 [g625].
- Myristoyllipoteichoic acid (n=24), linked, unsubstituted + 24 UDP-N-acetyl-alpha-D-glucosamine(2-) <-> 24 H+ + Myristoyllipoteichoic acid (n=24), linked, N-acetyl-D-glucosamine + 24 UDP in the cytosol. myristoyl-lipoteichoic acid synthesis (n=24), linked, N-acetylglucosamine substituted (EC 2.7.8.-), encoded by 0000000.0.peg.3701 [g36] or 0000000.0.peg.4877 [g37].
- Palmitoyllipoteichoic acid (n=24), linked, unsubstituted + 24 UDP-N-acetyl-alpha-D-glucosamine(2-) <-> 24 H+ + Palmitoyllipoteichoic acid (n=24), linked, N-acetyl-D-glucosamine + 24 UDP in the cytosol. palmitoyl-lipoteichoic acid synthesis (n=24), linked, N-acetylglucosamine substituted (EC 2.7.8.-), encoded by 0000000.0.peg.3701 [g36] or 0000000.0.peg.4877 [g37].
- Stearoyllipoteichoic acid (n=24), linked, unsubstituted + 24 UDP-N-acetyl-alpha-D-glucosamine(2-) <-> 24 H+ + Stearoyllipoteichoic acid (n=24), linked, N-acetyl-D-glucosamine + 24 UDP in the cytosol. stearoyl-lipoteichoic acid synthesis (n=24), linked, N-acetylglucosamine substituted (EC 2.7.8.-), encoded by 0000000.0.peg.3701 [g36] or 0000000.0.peg.4877 [g37].
- Anteisopentadecanoyllipoteichoic acid (n=24), linked, unsubstituted + 24 UDP-N-acetyl-alpha-D-glucosamine(2-) <-> Anteisopentadecanoyllipoteichoic acid (n=24), linked, N-acetyl-D-glucosamine + 24 H+ + 24 UDP in the cytosol. anteisopentadecanoyl-lipoteichoic acid synthesis (n=24), linked, N-acetylglucosamine substituted (EC 2.7.8.-), encoded by 0000000.0.peg.3701 [g36] or 0000000.0.peg.4877 [g37].
- Anteisoheptadecanoyllipoteichoic acid (n=24), linked, unsubstituted + 24 UDP-N-acetyl-alpha-D-glucosamine(2-) <-> Anteisoheptadecanoyllipoteichoic acid (n=24), linked, N-acetyl-D-glucosamine + 24 H+ + 24 UDP in the cytosol. anteisoheptadecanoyl-lipoteichoic acid synthesis (n=24), linked, N-acetylglucosamine substituted (EC 2.7.8.-), encoded by 0000000.0.peg.3701 [g36] or 0000000.0.peg.4877 [g37].
- Isotetradecanoyllipoteichoic acid (n=24), linked, unsubstituted + 24 UDP-N-acetyl-alpha-D-glucosamine(2-) <-> 24 H+ + Isotetradecanoyllipoteichoic acid (n=24), linked, N-acetyl-D-glucosamine + 24 UDP in the cytosol. isotetradecanoyl-lipoteichoic acid synthesis (n=24), linked, N-acetylglucosamine substituted (EC 2.7.8.-), encoded by 0000000.0.peg.3701 [g36] or 0000000.0.peg.4877 [g37].
- Isopentadecanoyllipoteichoic acid (n=24), linked, unsubstituted + 24 UDP-N-acetyl-alpha-D-glucosamine(2-) <-> 24 H+ + Isopentadecanoyllipoteichoic acid (n=24), linked, N-acetyl-D-glucosamine + 24 UDP in the cytosol. isopentadecanoyl-lipoteichoic acid synthesis (n=24), linked, N-acetylglucosamine substituted (EC 2.7.8.-), encoded by 0000000.0.peg.3701 [g36] or 0000000.0.peg.4877 [g37].
- Isohexadecanoyllipoteichoic acid (n=24), linked, unsubstituted + 24 UDP-N-acetyl-alpha-D-glucosamine(2-) <-> 24 H+ + Isohexadecanoyllipoteichoic acid (n=24), linked, N-acetyl-D-glucosamine + 24 UDP in the cytosol. isohexadecanoyl-lipoteichoic acid synthesis (n=24), linked, N-acetylglucosamine substituted (EC 2.7.8.-), encoded by 0000000.0.peg.3701 [g36] or 0000000.0.peg.4877 [g37].
- Isoheptadecanoyllipoteichoic acid (n=24), linked, unsubstituted + 24 UDP-N-acetyl-alpha-D-glucosamine(2-) <-> 24 H+ + Isoheptadecanoyllipoteichoic acid (n=24), linked, N-acetyl-D-glucosamine + 24 UDP in the cytosol. isoheptadecanoyl-lipoteichoic acid synthesis (n=24), linked, N-acetylglucosamine substituted (EC 2.7.8.-), encoded by 0000000.0.peg.3701 [g36] or 0000000.0.peg.4877 [g37].

Genes: 0000000.0.peg.4937, 0000000.0.peg.4995, 0000000.0.peg.3701, 0000000.0.peg.4877

Subsystem: Cell wall biosynthesis